Path2Models BMID000000141749: D-Glutamine and D-glutamate metabolism
Organism: Chromohalobacter salexigens (strain DSM 3043 / ATCC BAA-138 / NCIMB 13768)
6 reactions and 15 genes.
The model assigns no subsystems; reactions are grouped by the KEGG pathway of their KEGG reaction, so a group may be only a fragment of its pathway. Arrows are two-way because the pipeline did not curate directions.

1. UDP-N-acetylmuramoyl-L-alanine:D-glutamate ligase(ADP-forming) (MNXR5205_i), EC 6.3.2.9
   H(+) + ADP + phosphate + UDP-N-acetylmuramoyl-L-alanyl-D-glutamate(4-) ⇌ UDP-N-acetylmuramoyl-L-alaninate(3-) + ATP + D-glutamate  (intracellular)
   Genes: murD or MetaCyc_GCJW_2461_MONOMER
   KEGG R02783

2. glutamate racemase (MNXR31606_i), EC 5.1.1.3
   L-glutamate ⇌ D-glutamate  (intracellular)
   Genes: murI or MetaCyc_GCJW_1607_MONOMER
   KEGG R00260

3. UDP-N-acetylmuramate:L-alanine ligase (ADP-forming) (MNXR55986_i), EC 6.3.2.8
   H(+) + UDP-N-acetylmuramoyl-L-alaninate(3-) + ADP + phosphate ⇌ ATP + L-alanine zwitterion + UDP-N-acetyl-alpha-D-muramate  (intracellular)
   Genes: murC or MetaCyc_GCJW_2458_MONOMER
   KEGG R03193

4. L-Glutamine amidohydrolase (MNXR32746_i), EC 1.4.1.13, 1.4.7.1, 3.5.1.2, 3.5.1.38, 4.3.3.6, 6.3.5.4, 6.3.5.5
   H2O + L-glutamine zwitterion ⇌ NH4(+) + L-glutamate  (intracellular)
   Genes: glnA or CSAL_RS03515 or CSAL_RS03965 or CSAL_RS06010 or CSAL_RS06065
   KEGG R00256

5. L-glutamate:NAD+ oxidoreductase (deaminating) (MNXR32818_i), EC 1.4.1.2, 1.4.1.3, 1.4.1.4
   H2O + NAD(+) + L-glutamate ⇌ H(+) + NADH(2-) + NH4(+) + 2-oxoglutarate  (intracellular)
   Genes: CSAL_RS06805 or gltB or CSAL_RS03175 or MetaCyc_GCJW_1609_MONOMER
   KEGG R00243

6. L-Glutamate:NADP+ oxidoreductase (deaminating) (MNXR33333_i), EC 1.4.1.13, 1.4.1.2, 1.4.1.3, 1.4.1.4
   H2O + NADP(+) + L-glutamate ⇌ H(+) + NH4(+) + 2-oxoglutarate + NADPH  (intracellular)
   Genes: gltB or CSAL_RS03175 or CSAL_RS06805
   KEGG R00248

Genes: CSAL_RS06805, gltB, CSAL_RS03175, MetaCyc_GCJW_1609_MONOMER, murC, MetaCyc_GCJW_2458_MONOMER, murD, MetaCyc_GCJW_2461_MONOMER, murI, MetaCyc_GCJW_1607_MONOMER, glnA, CSAL_RS03515, CSAL_RS03965, CSAL_RS06010, CSAL_RS06065